Organism: Caenorhabditis elegans
Category: Metabolic

## Summary
A triglyceride (TG, triacylglycerol, TAG, or triacylglyceride) is an ester derived from glycerol and three fatty acids. Triglycerides are the main constituents of body fat in humans and other animals, as well as vegetable fat (Wikipedia). De novo biosynthesis of triglycerides is also known as the phosphatidic acid pathway. All membrane-localized enzymes are coloured dark green in the image. First, dihydroxyacetone phosphate (or glycerone phosphate) from glycolysis is used by the cytoplasmic enzyme glycerol-3-phosphate dehydrogenase [NAD(+)] to synthesize sn-glycerol 3-phosphate. Second, the mitochondrial outer membrane enzyme glycerol-3-phosphate acyltransferase esterifies an acyl-group to the sn-1 position of sn-glycerol 3-phosphate to form 1-acyl-sn-glycerol 3-phosphate (lysophosphatidic acid or LPA). The next three steps are localized to the endoplasmic reticulum membrane. The enzyme 1-acyl-sn-glycerol-3-phosphate acyltransferase converts LPA into phosphatidic acid (1,2-diacyl-sn-glycerol 3-phosphate) by esterifying an acyl-group to the sn-2 position of the glycerol backbone. Next, phosphatidate phosphatase catalyzes the conversion of phosphatidic acid into diacylglycerol. Last, the enzyme diacylglycerol O-acyltransferase synthesizes triacylglycerol from diacylglycerol and a fatty acyl-CoA.

## Proteins
Probable glycerol-3-phosphate dehydrogenase 2 (gpdh-2, P34517); O-acyltransferase (mboa-2, Q9NCE1); LiPIN (Mammalian lipodystrophy associated) homolog (lpin-1, Q9XXT5); Putative 1-acyl-sn-glycerol-3-phosphate acyltransferase acl-1 (acl-1, Q93841); Probable glycerol-3-phosphate acyltransferase, mitochondrial (acl-6, Q22949)

## Metabolites
Coenzyme A; DG(i-15:0/20:3(8Z,11Z,14Z)/0:0); Dihomo-gamma-Linolenoyl-CoA; Dihydroxyacetone phosphate; Eicosapentaenoyl-CoA; Glycerol 3-phosphate; Hydrogen Ion; Isopentadecanoyl-CoA; LPA(i-15:0/0:0); NAD; NADH; PA(i-15:0/20:3(8Z,11Z,14Z)); Phosphate; TG(i-15:0/20:3(8Z,11Z,14Z)/20:5(5Z,8Z,11Z,14Z,17Z)); Water

## Reactions and transport
1. NADH + Dihydroxyacetone phosphate + Hydrogen Ion => NAD + Glycerol 3-phosphate; catalyst: Glycerol-3-phosphate dehydrogenase [NAD(+)], cytoplasmic (gpdh-2)
2. Isopentadecanoyl-CoA + Glycerol 3-phosphate => Coenzyme A + LPA(i-15:0/0:0); catalyst: Probable glycerol-3-phosphate acyltransferase, mitochondrial (acl-6)
3. Transport: LPA(i-15:0/0:0) [Mitochondrial Outer Membrane] => LPA(i-15:0/0:0) [Endoplasmic Reticulum Membrane]
4. LPA(i-15:0/0:0) + Dihomo-gamma-Linolenoyl-CoA => Coenzyme A + PA(i-15:0/20:3(8Z,11Z,14Z)); catalyst: Putative 1-acyl-sn-glycerol-3-phosphate acyltransferase acl-1 (acl-1)
5. Water + PA(i-15:0/20:3(8Z,11Z,14Z)) => DG(i-15:0/20:3(8Z,11Z,14Z)/0:0) + Phosphate; catalyst: LiPIN (Mammalian lipodystrophy associated) homolog (lpin-1)
6. DG(i-15:0/20:3(8Z,11Z,14Z)/0:0) + Eicosapentaenoyl-CoA => Coenzyme A + TG(i-15:0/20:3(8Z,11Z,14Z)/20:5(5Z,8Z,11Z,14Z,17Z)); catalyst: O-acyltransferase (mboa-2)

## Linked pathways
Glycolysis via Dihydroxyacetone phosphate

Pathway: De Novo Triacylglycerol Biosynthesis TG(i-15:0/20:3(8Z,11Z,14Z)/20:5(5Z,8Z,11Z,14Z,17Z)) (SMP0085717, PW086736)